EMBL GEMs Phaeobacter gallaeciensis JL2886: Lipopolysaccharide Biosynthesis / Recycling
Organism: Phaeobacter gallaeciensis JL2886
15 reactions and 13 genes.
The model file names no subsystems; reactions are grouped by the subsystem or pathway that their identifiers have in BiGG, VMH, KEGG or MetaCyc, so a group may be only a fragment of its pathway.

- D-Arabinose 5-phosphate + H2O + Phosphoenolpyruvate -> 3-Deoxy-D-manno-octulosonate 8-phosphate + Phosphate in the cytosol. 3-deoxy -D-manno-octulosonic -acid 8-phosphate synthase (EC 2.5.1.55), encoded by WP_065272946.1.
- H2O + 3-Deoxy-D-manno-octulosonate 8-phosphate -> 3-Deoxy-D-manno-2-octulosonate + Phosphate in the cytosol. 3-deoxy-manno-octulosonate-8-phosphatase (EC 3.1.3.45), no gene assigned.
- CTP + 3-Deoxy-D-manno-2-octulosonate -> CMP-3-deoxy-D-manno-octulosonate + Diphosphate in the cytosol. 3-deoxy-manno-octulosonate cytidylyltransferase (EC 2.7.7.38), encoded by WP_065272094.1.
- CMP-3-deoxy-D-manno-octulosonate + 2,3,2'3'-Tetrakis(beta-hydroxymyristoyl)-D-glucosaminyl-1,6-beta-D-glucosamine 1,4'-bisphosphate -> CMP + H+ + KDO-lipid IV(A) in the cytosol. 3-deoxy-D-manno-octulosonic acid transferase (EC 2.4.99.12), encoded by WP_065273101.1.
- CMP-3-deoxy-D-manno-octulosonate + KDO-lipid IV(A) -> CMP + H+ + KDO(2)-lipid IV(A) in the cytosol. 3-deoxy-D-manno-octulosonic acid transferase (EC 2.4.99.13), encoded by WP_065273101.1.
- Dodecanoyl-ACP (n-C12:0ACP) + KDO(2)-lipid IV(A) -> Acyl carrier protein + KDO(2)-lipid IV(A) with laurate in the cytosol. Endotoxin Synthesis (lauroyl transferase) (EC 2.3.1.241), encoded by WP_065270461.1.
- (R)-3-Hydroxytetradecanoyl-[acyl-carrier protein] + UDP-N-acetyl-D-glucosamine <-> Acyl carrier protein + UDP-3-O-(3-hydroxytetradecanoyl)-N-acetylglucosamine in the cytosol. UDP-N-acetylglucosamine acyltransferase (EC 2.3.1.129), encoded by WP_065273433.1 or (WP_065273433.1 and WP_065273474.1).
- H2O + UDP-3-O-(3-hydroxytetradecanoyl)-N-acetylglucosamine -> Acetate + UDP-3-O-(3-hydroxytetradecanoyl)-D-glucosamine in the cytosol. UDP-3-O-acetylglucosamine deacetylase (EC 3.5.1.108), encoded by WP_065273057.1.
- (R)-3-Hydroxytetradecanoyl-[acyl-carrier protein] + UDP-3-O-(3-hydroxytetradecanoyl)-D-glucosamine -> Acyl carrier protein + H+ + UDP-2,3-bis(3-hydroxytetradecanoyl)glucosamine in the cytosol. UDP-3-O-(3-hydroxymyristoyl)glucosamine acyltransferase (EC 2.3.1.191), encoded by WP_065270262.1.
- 2,3-Bis(3-hydroxytetradecanoyl)-beta-D-glucosaminyl 1-phosphate + UDP-2,3-bis(3-hydroxytetradecanoyl)glucosamine -> H+ + Lipid A Disaccharide + UDP in the cytosol. Lipid A disaccaride synthase (EC 2.4.1.182), encoded by WP_065273435.1.
- ATP + Lipid A Disaccharide -> ADP + H+ + 2,3,2'3'-Tetrakis(beta-hydroxymyristoyl)-D-glucosaminyl-1,6-beta-D-glucosamine 1,4'-bisphosphate in the cytosol. Tetraacyldisaccharide 4'kinase (EC 2.7.1.130), encoded by WP_065271878.1.
- H2O + UDP-2,3-bis(3-hydroxytetradecanoyl)glucosamine -> 2 H+ + 2,3-Bis(3-hydroxytetradecanoyl)-beta-D-glucosaminyl 1-phosphate + UMP in the cytosol. UDP-sugar hydrolase (EC 3.6.1.54), no gene assigned.
- KDO(2)-lipid IV(A) with laurate + Myristoyl-ACP (n-C14:0ACP) -> Acyl carrier protein + KDO(2)-lipid (A) in the cytosol. Endotoxin Synthesis (myristoyl transferase) (EC 2.3.1.243), no gene assigned.
- ATP [cytosol] + H2O [cytosol] + KDO(2)-lipid (A) [cytosol] -> ADP [cytosol] + H+ [cytosol] + Phosphate [cytosol] + KDO(2)-lipid (A) [periplasm]. Lipid A transport via ABC system (periplasm), encoded by WP_065270810.1 or WP_065270886.1 or WP_065272062.1.
- KDO(2)-lipid (A) [periplasm] -> KDO(2)-lipid (A) [extracellular space]. Lipid A transport via vector (periplasm to extracellular), no gene assigned.

Genes: WP_065270461.1, WP_065272094.1, WP_065272946.1, WP_065270810.1, WP_065270886.1, WP_065272062.1, WP_065273435.1, WP_065273101.1, WP_065271878.1, WP_065270262.1, WP_065273433.1, WP_065273474.1, WP_065273057.1